2872_or_mb1_mdr_rdr_dp_mb2_lib_bz_fix (JorgeAEP/JorgeEspejel_MasterThesis): Metabolite Repair
Organism: an organism or community that the file does not name
6 reactions and 1 gene.
The model file names no subsystems; reactions are grouped by the subsystem or pathway that their identifiers have in BiGG, VMH, KEGG or MetaCyc, so a group may be only a fragment of its pathway.

1. NADH hydratase
   H2O + NADH → (R)-NADHX  (cytosol)
   Genes: none (spontaneous)

2. NADHX epimerase
   Adenosine 5'-(3-{5-[(2S)-5-carbamoyl-2-hydroxy-3,4-dihydropyridin-1-yl]-5-deoxy-?-D-ribofuranosyl} dihydrogen diphosphate) ⇌ (R)-NADHX  (cytosol)
   Genes: JOKHFD_00976

3. NADHX dehydratase
   ADP + Adenosine 5'-(3-{5-[(2S)-5-carbamoyl-2-hydroxy-3,4-dihydropyridin-1-yl]-5-deoxy-?-D-ribofuranosyl} dihydrogen diphosphate) → AMP + H+ + NADH + Phosphate  (cytosol)
   Genes: JOKHFD_00976

4. NADPH hydratase
   H2O + NADPH → (R)-NADPHX  (cytosol)
   Genes: none (spontaneous)

5. NADPHX epimerase
   (R)-NADPHX ⇌ (S)-NADPHX  (cytosol)
   Genes: JOKHFD_00976

6. NADPHX dehydratase
   ADP + (S)-NADPHX → AMP + H+ + NADPH + Phosphate  (cytosol)
   Genes: JOKHFD_00976